AGORA2 Salmonella enterica subsp enterica serovar Agona str 40 E 08: Exchange/demand reaction
Organism: Salmonella enterica subsp enterica serovar Agona str 40 E 08
226 reactions and 110 genes.

- ATP + H2O → ADP + H+ + phosphate in the cytosol. Demand for ATP, Cytosolic, no gene assigned. MetaNetX MNXR892.
- → DNA replication in the cytosol. DNA replication, encoded by SA40A_RS25315 and SA40A_RS19900 and SA40A_RS18045 and (WP_000059093.1 or SA40A_RS26030) and SA40A_RS07250 and unknown genes and (WP_000072046.1 or SA40A_RS26015) and SA40A_RS07215 and SA40A_RS25705 and SA40A_RS21940 and unknown gene and SA40A_RS11060 and SA40A_RS11810 and unknown gene and (WP_000918865.1 or SA40A_RS19775) and unknown gene and SA40A_RS27930 and SA40A_RS26025 and SA40A_RS13815 and unknown genes and (WP_001281271.1 or SA40A_RS20840).
- → Protein biosynthesis in the cytosol. Protein biosynthesis, encoded by SA40A_RS24515 and unknown gene and SA40A_RS24110 and SA40A_RS15395 and SA40A_RS21665 and SA40A_RS28540 and SA40A_RS16965 and (WP_001285165.1 or SA40A_RS28635) and SA40A_RS23855 and SA40A_RS23115 and SA40A_RS28795 and SA40A_RS08975 and SA40A_RS28570 and SA40A_RS27405 and SA40A_RS13180 and SA40A_RS21655 and SA40A_RS09850 and SA40A_RS28805 and unknown gene and SA40A_RS27415 and SA40A_RS15755 and SA40A_RS28575 and unknown gene and SA40A_RS28005 and SA40A_RS13160 and SA40A_RS28560 and (SA40A_RS21085 or SA40A_RS28450) and SA40A_RS28530 and SA40A_RS12645 and SA40A_RS07925 and SA40A_RS28585 and SA40A_RS20375 and SA40A_RS13175 and SA40A_RS28485 and SA40A_RS15400 and SA40A_RS28555 and SA40A_RS19160 and SA40A_RS24510 and SA40A_RS05530 and SA40A_RS11820 and SA40A_RS19355 and SA40A_RS23870 and SA40A_RS28490 and SA40A_RS28565 and SA40A_RS16925 and SA40A_RS28480 and SA40A_RS27905 and SA40A_RS28500 and SA40A_RS19780 and (SA40A_RS10985 or SA40A_RS25310) and SA40A_RS28550 and SA40A_RS28510 and SA40A_RS28545 and SA40A_RS28520 and SA40A_RS13165 and SA40A_RS06200 and SA40A_RS27000 and SA40A_RS28495 and SA40A_RS28525 and SA40A_RS11320 and unknown gene and SA40A_RS13170 and (SA40A_RS07140 or SA40A_RS10990) and SA40A_RS27400 and SA40A_RS28590 and SA40A_RS12405 and SA40A_RS19155 and SA40A_RS28515 and SA40A_RS28595 and SA40A_RS28800 and SA40A_RS19360 and SA40A_RS28505 and SA40A_RS28535 and SA40A_RS28605 and SA40A_RS15750 and SA40A_RS28475 and SA40A_RS26035.
- → RNA transcription in the cytosol. RNA transcription, encoded by (SA40A_RS19770 or WP_001120159.1) and SA40A_RS06250 and unknown gene and (SA40A_RS19430 or WP_001031038.1) and SA40A_RS09680 and (SA40A_RS26040 or WP_000239725.1) and SA40A_RS28600 and SA40A_RS28790 and SA40A_RS19805 and unknown gene and SA40A_RS23860 and SA40A_RS28785 and unknown gene.
Boundary reactions, cytosol, leaves the system: 4-Hydroxy-benzyl alcohol; 5-deoxyribose; 5-Methylthio-D-ribose; S-Adenosyl-4-methylthio-2-oxobutanoate; Hydroquinone; Sodium; Biotin; 5-Deoxyadenosine; [ThiS protein].
Boundary reactions, cytosol, both ways: 4,5-dihydroxy-2,3-pentanedione; Produced biomass; Peptidoglycan polymer (n-1 subunits); 5,6-Dimethylbenzimidazole; Sulfur; Thiocarboxy-[ThiS protein].
Boundary reactions, extracellular space, both ways: (S)-propane-1,2-diol; 1,5-Diaminopentane; 2-Dehydro-3-deoxy-D-gluconate; 2-Demethylmenaquinone 8; (3,4-dihydroxyphenyl)acetate; L-dopa; 3-Hydroxyphenylacetate; 4-Aminobutanoate; 5-Aminosalicylic Acid (Mesalamine); 5-Fluorouracil; 7-Aminoclonazepam; chenodeoxycholate; Acetate; N-Acetyl-5-Aminosalicylic Acid; Acetaldehyde; N-acetyl-D-glucosamine; N-Acetylisoniazid; N-acetylneuraminate; Adenine; Adenosine; Adenosylcobalamin; 2-Oxoglutarate; D-alanine; L-alanine; L-alanyl-L-aspartate; L-alanyl-L-glutamine; L-alanyl-L-glutamate; L-alanylglycine; L-alanyl-L-histidine; L-alanyl-L-leucine; L-alanyl-L-threonine; Allantoin; 7-Amino Nitrozepam; L-arabinose; Arabinotriose; Arbutin; L-arginine; L-aspartate; benzoate; Benzamide; calcium(2+); Cob(I)alamin; Cob(II)alamin; Cadmium; L-cysteinylglycine; Chloramphenicol; Cholate; Citrate; Chloride; Carbon dioxide; Co2+; L-Carnitine; cytosine; crotonobetaine; Cu2+; L-cysteine; Cytidine; Clonazepam; 2-deoxyadenosine; deoxycholic acid; Deoxycytidine; Gemcitabine; 2,2-Difluorodeoxyuridine; glycochenodeoxycholate; Deoxyguanosine; Deoxyinosine; Dimethyl sulfide; Dimethyl sulfoxide; Dopamine; 2-deoxy-D-ribose; Deoxyuridine; Ethanolamine; Ethanol; 5-Fluorocytosine; Fe2+; Fe3+; Ferrichrome; Formate; D-Fructose; L-Fucose 1-phosphate; L-fucose; Fumarate; D-Glucose 6-phosphate; D-Galactose; D-Galactarate; galactitol; D-Galacturonate; D-Glucosamine; gamma-butyrobetaine; glycolaldehyde; glycocholate; D-glucose; D-gluconate; D-glucarate(2-); D-glucuronate; L-glutamine; L-glutamate; Glycine; Glycyl-L-asparagine; Glycyl-L-aspartate; glycine betaine; Glycerol; Glycerol 3-phosphate; Gly-Cys; Glycyl-L-glutamine; Glycyl-L-glutamate; Glycylleucine; Glycyl-L-methionine; Glycylphenylalanine; Glycylproline; Glycyl-L-tyrosine; Guanosine; proton; Water; Hydrogen sulfide; Hexadecanoate (n-C16:0); Hg2+; L-histidine; Hypoxanthine; L-Idonate; L-isoleucine; myo-inositol; Inosine; Isoniazid; potassium; D-lactate; L-lactate; L-leucine; L-lysine; L-malate; Maltose; Maltohexaose; maltotriose; D-Mannose; D-Mannose 6-phosphate; mannotriose (beta-1,4); Melibiose; methanol; D-Methionine; L-methionine; L-methionyl-L-alanine; L-methionine-R-sulfoxide; L-Methionine Sulfoxide; magnesium; Mn2+; D-Mannitol; Menaquinone 8; Sodium; Nitrosochloramphenicol; Ammonium.
Boundary reactions, extracellular space, both ways: nickel; NMN; Nitrite; Nitrate; Nitrazepam, Benzalin, Neozepam; O2; Oxaloacetate; octadecanoate (n-C18:0); Ornithine; oxalate(2-); Lead; p-Cresol; L-phenylalanine; Protoheme; hydrogenphosphate; Pimelate; (R)-Pantothenate; Propionate; Diphosphate; Phenylpropanoate; L-proline; Putrescine; Pyruvate; D-ribose; L-Rhamnose; Salicin; D-glucitol; selenate; selenite; D-serine; L-serine; Siroheme; sulfate; Spermidine; Succinate; Sucrose; Taurine; taurocholate; taurochenodeoxycholate; Taurodeoxycholic acid; Thiamin; L-threonine; Thymidine; trimethylamine; Trimethylamine N-oxide; Trehalose; L-tryptophan; thiosulfate(2-); tetradecanoate (n-C14:0); L-tyrosine; uracil; Uridine; L-valine; Xanthine; xanthosine; aldehydo-D-xylose; Zinc.